One subsystem of AGORA2 Escherichia coli PA23, a genome-scale metabolic model of Escherichia coli PA23, version 2.01: 190 reactions and 31 genes (part 1 of 2).

reaction | equation | compartment | EC | gene rule | PMID
14-methyl-hexa-decanoyl-ACP[acyl-carrier-protein] transferase | 14-methyl-hexa-decanoyl-ACP + CoA <-> acyl carrier protein + fa12coa,Anteiso-C17:0 CoA Anteisoheptadecanoyl-CoA | cytosol | 2.3.1.180 | BD06_RS19130 or BD06_RS29890 or BD06_RS19905 | -
2-methylbutanoyl-CoA[acyl-carrier-protein] transferase | 2-methylbutanoyl-CoA(4-) + acyl carrier protein <-> 2-methylbutanoyl-ACP,2-methylbutyryl-ACP + CoA | cytosol | 2.3.1.180 | BD06_RS19130 or BD06_RS29890 or BD06_RS19905 | -
12-methyl-tetra-decanoyl-ACP[acyl-carrier-protein] transferase | 12-methyl-tetra-decanoyl-ACP + CoA <-> acyl carrier protein + fa4coa,Anteiso-C15:0 CoA Anteisopentadecanoyl-CoA | cytosol | 2.3.1.180 | BD06_RS29890 or BD06_RS19905 or BD06_RS19130 | -
2-methylpropionyl-CoA[acyl-carrier-protein] transferase | acyl carrier protein + isobutyryl-CoA(4-) <-> 2-methylpropionyl-ACP,isobutyryl-ACP + CoA | cytosol | 2.3.1.180 | BD06_RS19130 or BD06_RS19905 or BD06_RS29890 | -
14-methyl-pentadecanoyl-ACP[acyl-carrier-protein] transferase | 14-methyl-pentadecanoyl-ACP + CoA <-> acyl carrier protein + fa6coa,Iso-C16:0 CoA Isohexadecanoyl-CoA | cytosol | 2.3.1.180 | BD06_RS19130 or BD06_RS19905 or BD06_RS29890 | -
15-methyl-hexa-decanoyl-ACP[acyl-carrier-protein] transferase | 15-methyl-hexa-decanoyl-ACP + CoA <-> acyl carrier protein + fa11coa, Iso-C17:0 CoA Isoheptadecanoyl-CoA | cytosol | 2.3.1.180 | BD06_RS19130 or BD06_RS19905 or BD06_RS29890 | -
13-methyl-tetra-decanoyl-ACP[acyl-carrier-protein] transferase | 13-methyl-tetra-decanoyl-ACP + CoA <-> acyl carrier protein + fa3coa,Iso-C15:0 CoA Isopentadecanoyl-CoA | cytosol | 2.3.1.180 | BD06_RS19130 or BD06_RS29890 or BD06_RS19905 | -
12-methyl-tridecanoyl-ACP[acyl-carrier-protein] transferase | 12-methyl-tridecanoyl-ACP + CoA <-> acyl carrier protein + fa1coa,Iso-C14:0 CoA Isotetradecanoyl-CoA | cytosol | 2.3.1.180 | BD06_RS19130 or BD06_RS29890 or BD06_RS19905 | -
3-methylbutanoyl-CoA[acyl-carrier-protein] transferase | acyl carrier protein + Isovaleryl-CoA <-> 3-methylbutanoyl-ACP,isovaleryl-ACP + CoA | cytosol | 2.3.1.180 | BD06_RS29890 or BD06_RS19905 or BD06_RS19130 | -
hexadecanoyl-ACP[acyl-carrier-protein] transferase | CoA + Palmitoyl-ACP (n-C16:0ACP) <-> acyl carrier protein + Palmitoyl-CoA (n-C16:0CoA) | cytosol | 2.3.1.180 | BD06_RS19130 or BD06_RS29890 or BD06_RS19905 | -
stearyl-ACP[acyl-carrier-protein] transferase | CoA + Octadecanoyl-ACP (n-C18:0ACP) <-> acyl carrier protein + Stearoyl-CoA (n-C18:0CoA) | cytosol | 2.3.1.180 | BD06_RS29890 or BD06_RS19905 or BD06_RS19130 | -
tetradecanoyl-ACP[acyl-carrier-protein] transferase | CoA + Myristoyl-ACP (n-C14:0ACP) <-> acyl carrier protein + Tetradecanoyl-CoA (n-C14:0CoA) | cytosol | 2.3.1.180 | BD06_RS19130 or BD06_RS29890 or BD06_RS19905 | -
myristoyl-1-acylglycerol-3-phosphate O-acyltransferase | 1-tetradecanoyl-sn-glycerol 3-phosphate + Tetradecanoyl-CoA (n-C14:0CoA) -> CoA + 1,2-ditetradecanoyl-sn-glycerol 3-phosphate | cytosol | 2.3.1.51 | BD06_RS07705 | -
CDP-diacylglycerol synthetase (n-C14:0) | CTP + H+ + 1,2-ditetradecanoyl-sn-glycerol 3-phosphate -> CDP-1,2-ditetradecanoylglycerol + Diphosphate | cytosol | 2.7.7.41 | BD06_RS24990 or BD06_RS16560 | -
CDP-Diacylglycerol pyrophostatase (n-C14:0) | CDP-1,2-ditetradecanoylglycerol + H2O -> CMP + 2 H+ + 1,2-ditetradecanoyl-sn-glycerol 3-phosphate | cytosol | 3.6.1.26 | BD06_RS03115 | -
Phosphatidylglycerol synthase (n-C14:0) | CDP-1,2-ditetradecanoylglycerol + Glycerol 3-phosphate -> CMP + H+ + Phosphatidylglycerophosphate (ditetradecanoyl, n-C14:0) | cytosol | 2.7.8.5 | BD06_RS16565 or BD06_RS13660 | -
phosphatidylglycerol phosphate phosphatase (n-C14:0) | H2O + Phosphatidylglycerophosphate (ditetradecanoyl, n-C14:0) -> Phosphatidylglycerol (ditetradecanoyl, n-C14:0) + phosphate | cytosol | 3.1.3.27 | BD06_RS23600 or BD06_RS17045 | -
myristoyl-cardiolipin synthase | 2 Phosphatidylglycerol (ditetradecanoyl, n-C14:0) <-> cardiolipin (tetratetradecanoyl, n-C14:0) + Glycerol | cytosol | 2.7.8.- | BD06_RS21630 or BD06_RS17555 | -
palmitoyl-cardiolipin synthase | 2 Phosphatidylglycerol (dihexadecanoyl, n-C16:0) <-> cardiolipin (tetrahexadecanoyl, n-C16:0) + Glycerol | cytosol | 2.7.8.- | BD06_RS21630 or BD06_RS17555 | -
stearoyl-cardiolipin synthase | 2 Phosphatidylglycerol (dioctadecanoyl, n-C18:0) <-> cardiolipin (tetraoctadecanoyl, n-C18:0) + Glycerol | cytosol | 2.7.8.- | BD06_RS21630 or BD06_RS17555 | -
anteisopentadecanoyl-cardiolipin synthase | 2 Phosphatidylglycerol (12-methyl-tetradecanoyl, anteiso-C15) <-> cardiolipin (12-methyl-tetradecanoyl, anteiso-C15) + Glycerol | cytosol | 2.7.8.- | BD06_RS17555 or BD06_RS21630 | -
anteisoheptadecanoyl-cardiolipin synthase | 2 Phosphatidylglycerol (14-methyl-hexadecanoyl, anteiso-C17) <-> cardiolipin (14-methyl-hexadecanoyl, anteiso-C17) + Glycerol | cytosol | 2.7.8.- | BD06_RS21630 or BD06_RS17555 | -
isotetradecanoyl-cardiolipin synthase | 2 Phosphatidylglycerol (12-methyltridecanoyl, iso-C14) <-> cardiolipin (12-methyl-tridecanoyl, iso-C14) + Glycerol | cytosol | 2.7.8.- | BD06_RS17555 or BD06_RS21630 | -
isopentadecanoyl-cardiolipin synthase | 2 Phosphatidylglycerol (13-methyltetradecanoyl, iso-C15) <-> cardiolipin (13-methyl-tetradecanoyl, iso-C15) + Glycerol | cytosol | 2.7.8.- | BD06_RS21630 or BD06_RS17555 | -
isohexadecanoyl-cardiolipin synthase | 2 Phosphatidylglycerol (14-methylpentadecanoyl, iso-C16) <-> cardiolipin (14-methyl-pentadecanoyl, iso-C16) + Glycerol | cytosol | 2.7.8.- | BD06_RS17555 or BD06_RS21630 | -
isoheptadecanoyl-cardiolipin synthase | 2 Phosphatidylglycerol (15-methyl-hexadecanoyl, iso-C17) <-> cardiolipin (15-methyl-hexadecanoyl, iso-C17) + Glycerol | cytosol | 2.7.8.- | BD06_RS17555 or BD06_RS21630 | -
Glycerol dehydrogenase | Glycerol + NAD+ -> glycerone + H+ + NADH | cytosol | 1.1.1.6 | BD06_RS02955 or BD06_RS22775 | -
Glycerol Kinase | ATP + Glycerol -> ADP + Glycerol 3-phosphate + H+ | cytosol | 2.7.1.30 | BD06_RS03075 | -
glycerol-3-phosphate acyltransferase (C12:0) | Dodecanoyl-ACP (n-C12:0ACP) + Glycerol 3-phosphate -> 1-acyl-sn-glycerol 3-phosphate(2-) + acyl carrier protein | cytosol | 2.3.1.15 | BD06_RS02475 or (BD06_RS07510 and BD06_RS19140) | -
1-tetradecanoyl-sn-glycerol 3-phosphate O-acyltransferase (n-C12:0) | 1-acyl-sn-glycerol 3-phosphate(2-) + Dodecanoyl-ACP (n-C12:0ACP) -> acyl carrier protein + 1,2-didodecanoyl-sn-glycerol 3-phosphate | cytosol | 2.3.1.51 | BD06_RS07705 | -
CDP-diacylglycerol synthetase (n-C12:0) | CTP + H+ + 1,2-didodecanoyl-sn-glycerol 3-phosphate -> CDP-1,2-didodecanoylglycerol + Diphosphate | cytosol | 2.7.7.41 | BD06_RS24990 or BD06_RS16560 | -
CDP-Diacylglycerol pyrophostatase (n-C12:0) | CDP-1,2-didodecanoylglycerol + H2O -> CMP + 2 H+ + 1,2-didodecanoyl-sn-glycerol 3-phosphate | cytosol | 3.6.1.26 | BD06_RS03115 | -
Phosphatidylglycerol synthase (n-C12:0) | CDP-1,2-didodecanoylglycerol + Glycerol 3-phosphate -> CMP + H+ + Phosphatidylglycerophosphate (didodecanoyl, n-C12:0) | cytosol | 2.7.8.5 | BD06_RS16565 or BD06_RS13660 | -
phosphatidylglycerol phosphate phosphatase (n-C14:0) | H2O + Phosphatidylglycerophosphate (didodecanoyl, n-C12:0) -> Phosphatidylglycerol (didodecanoyl, n-C12:0) + phosphate | cytosol | 3.1.3.27 | BD06_RS23600 or BD06_RS17045 | -
Phosphatidylserine syntase (n-C12:0) | CDP-1,2-didodecanoylglycerol + L-serine -> CMP + H+ + phosphatidylserine (didodecanoyl, n-C12:0) | cytosol | 2.7.8.8 | BD06_RS09785 | -
Phosphatidylserine decarboxylase (n-C12:0) | H+ + phosphatidylserine (didodecanoyl, n-C12:0) -> CO2 + phosphatidylethanolamine (didodecanoyl, n-C12:0) | cytosol | 4.1.1.65 | BD06_RS01865 | -
Lysophospholipase L1 (2-acylglycerophosphotidate, n-C12:0) | 1-acyl-sn-glycerol 3-phosphate(2-) + H2O -> laurate + Glycerol 3-phosphate + H+ | cytosol | 3.1.1.5 | BD06_RS03550 | -
glycerol-3-phosphate acyltransferase (C14:0) | Glycerol 3-phosphate + Myristoyl-ACP (n-C14:0ACP) -> 1-tetradecanoyl-sn-glycerol 3-phosphate + acyl carrier protein | cytosol | 2.3.1.15 | BD06_RS02475 or (BD06_RS19140 and BD06_RS07510) | -
1-tetradecanoyl-sn-glycerol 3-phosphate O-acyltransferase (n-C14:0) | 1-tetradecanoyl-sn-glycerol 3-phosphate + Myristoyl-ACP (n-C14:0ACP) -> acyl carrier protein + 1,2-ditetradecanoyl-sn-glycerol 3-phosphate | cytosol | 2.3.1.51 | BD06_RS07705 | -
Lysophospholipase L1 (2-acylglycerophosphotidate, n-C14:0) | 1-tetradecanoyl-sn-glycerol 3-phosphate + H2O -> Glycerol 3-phosphate + H+ + tetradecanoate (n-C14:0) | cytosol | 3.1.1.5 | BD06_RS03550 | -
glycerol-3-phosphate acyltransferase (C14:1) | Glycerol 3-phosphate + cis-tetradec-7-enoyl-[acyl-carrier protein] (n-C14:1) -> 1-tetradec-7-enoyl-sn-glycerol 3-phosphate + acyl carrier protein | cytosol | 2.3.1.15 | BD06_RS02475 or (BD06_RS19140 and BD06_RS07510) | -
1-tetradec-7-enoyl-sn-glycerol 3-phosphate O-acyltransferase (n-C14:1) | 1-tetradec-7-enoyl-sn-glycerol 3-phosphate + cis-tetradec-7-enoyl-[acyl-carrier protein] (n-C14:1) -> acyl carrier protein + 1,2-ditetradec-7-enoyl-sn-glycerol 3-phosphate | cytosol | 2.3.1.51 | BD06_RS07705 | -
CDP-diacylglycerol synthetase (n-C14:1) | CTP + H+ + 1,2-ditetradec-7-enoyl-sn-glycerol 3-phosphate -> CDP-1,2-ditetradec-7-enoylglycerol + Diphosphate | cytosol | 2.7.7.41 | BD06_RS16560 or BD06_RS24990 | -
CDP-Diacylglycerol pyrophostatase (n-C14:1) | CDP-1,2-ditetradec-7-enoylglycerol + H2O -> CMP + 2 H+ + 1,2-ditetradec-7-enoyl-sn-glycerol 3-phosphate | cytosol | 3.6.1.26 | BD06_RS03115 | -
Phosphatidylglycerol synthase (n-C14:1) | CDP-1,2-ditetradec-7-enoylglycerol + Glycerol 3-phosphate -> CMP + H+ + Phosphatidylglycerophosphate (ditetradec-7-enoyl, n-C14:1) | cytosol | 2.7.8.5 | BD06_RS16565 or BD06_RS13660 | -
phosphatidylglycerol phosphate phosphatase (n-C14:1) | H2O + Phosphatidylglycerophosphate (ditetradec-7-enoyl, n-C14:1) -> Phosphatidylglycerol (ditetradec-7-enoyl, n-C14:1) + phosphate | cytosol | 3.1.3.27 | BD06_RS23600 or BD06_RS17045 | -
Phosphatidylserine syntase (n-C14:1) | CDP-1,2-ditetradec-7-enoylglycerol + L-serine -> CMP + H+ + phosphatidylserine (ditetradec-7-enoyl, n-C14:1) | cytosol | 2.7.8.8 | BD06_RS09785 | -
Phosphatidylserine decarboxylase (n-C14:1) | H+ + phosphatidylserine (ditetradec-7-enoyl, n-C14:1) -> CO2 + phosphatidylethanolamine (ditetradec-7-enoyl, n-C14:1) | cytosol | 4.1.1.65 | BD06_RS01865 | -
Lysophospholipase L1 (2-acylglycerophosphotidate, n-C14:1) | 1-tetradec-7-enoyl-sn-glycerol 3-phosphate + H2O -> Glycerol 3-phosphate + H+ + tetradecenoate (n-C14:1) | cytosol | 3.1.1.5 | BD06_RS03550 | -
glycerol-3-phosphate acyltransferase (C16:0) | Glycerol 3-phosphate + Palmitoyl-ACP (n-C16:0ACP) -> 1-hexadecanoyl-sn-glycerol 3-phosphate + acyl carrier protein | cytosol | 2.3.1.15 | BD06_RS02475 or (BD06_RS19140 and BD06_RS07510) | -
palmitoyl-1-acylglycerol-3-phosphate O-acyltransferase | 1-hexadecanoyl-sn-glycerol 3-phosphate + Palmitoyl-CoA (n-C16:0CoA) -> CoA + 1,2-dihexadecanoyl-sn-glycerol 3-phosphate | cytosol | 2.3.1.51 | BD06_RS07705 | -
CDP-diacylglycerol synthetase (n-C16:0) | CTP + H+ + 1,2-dihexadecanoyl-sn-glycerol 3-phosphate -> CDP-1,2-dihexadecanoylglycerol + Diphosphate | cytosol | 2.7.7.41 | BD06_RS16560 or BD06_RS24990 | -
CDP-Diacylglycerol pyrophostatase (n-C16:0) | CDP-1,2-dihexadecanoylglycerol + H2O -> CMP + 2 H+ + 1,2-dihexadecanoyl-sn-glycerol 3-phosphate | cytosol | 3.6.1.26 | BD06_RS03115 | -
Phosphatidylglycerol synthase (n-C16:0) | CDP-1,2-dihexadecanoylglycerol + Glycerol 3-phosphate -> CMP + H+ + Phosphatidylglycerophosphate (dihexadecanoyl, n-C16:0) | cytosol | 2.7.8.5 | BD06_RS16565 or BD06_RS13660 | -
phosphatidylglycerol phosphate phosphatase (n-C16:0) | H2O + Phosphatidylglycerophosphate (dihexadecanoyl, n-C16:0) -> Phosphatidylglycerol (dihexadecanoyl, n-C16:0) + phosphate | cytosol | 3.1.3.27 | BD06_RS23600 or BD06_RS17045 | -
Phosphatidylserine syntase (n-C16:0) | CDP-1,2-dihexadecanoylglycerol + L-serine -> CMP + H+ + phosphatidylserine (dihexadecanoyl, n-C16:0) | cytosol | 2.7.8.8 | BD06_RS09785 | -
Phosphatidylserine decarboxylase (n-C16:0) | H+ + phosphatidylserine (dihexadecanoyl, n-C16:0) -> CO2 + phosphatidylethanolamine (dihexadecanoyl, n-C16:0) | cytosol | 4.1.1.65 | BD06_RS01865 | -
1-hexadecanoyl-sn-glycerol 3-phosphate O-acyltransferase (n-C16:0) | 1-hexadecanoyl-sn-glycerol 3-phosphate + Palmitoyl-ACP (n-C16:0ACP) -> acyl carrier protein + 1,2-dihexadecanoyl-sn-glycerol 3-phosphate | cytosol | 2.3.1.51 | BD06_RS07705 | -
Lysophospholipase L1 (2-acylglycerophosphotidate, n-C16:0) | 1-hexadecanoyl-sn-glycerol 3-phosphate + H2O -> Glycerol 3-phosphate + H+ + Hexadecanoate (n-C16:0) | cytosol | 3.1.1.5 | BD06_RS03550 | -
glycerol-3-phosphate acyltransferase (C16:1) | Glycerol 3-phosphate + cis-hexadec-9-enoyl-[acyl-carrier protein] (n-C16:1) -> 1-hexadec-9-enoyl-sn-glycerol 3-phosphate + acyl carrier protein | cytosol | 2.3.1.15 | BD06_RS02475 or (BD06_RS19140 and BD06_RS07510) | -
1-hexadec-7-enoyl-sn-glycerol 3-phosphate O-acyltransferase (n-C16:1) | 1-hexadec-9-enoyl-sn-glycerol 3-phosphate + cis-hexadec-9-enoyl-[acyl-carrier protein] (n-C16:1) -> acyl carrier protein + 1,2-dihexadec-9-enoyl-sn-glycerol 3-phosphate | cytosol | 2.3.1.51 | BD06_RS07705 | -
CDP-diacylglycerol synthetase (n-C16:1) | CTP + H+ + 1,2-dihexadec-9-enoyl-sn-glycerol 3-phosphate -> CDP-1,2-dihexadec-9-enoylglycerol + Diphosphate | cytosol | 2.7.7.41 | BD06_RS24990 or BD06_RS16560 | -
CDP-Diacylglycerol pyrophostatase (n-C16:1) | CDP-1,2-dihexadec-9-enoylglycerol + H2O -> CMP + 2 H+ + 1,2-dihexadec-9-enoyl-sn-glycerol 3-phosphate | cytosol | 3.6.1.26 | BD06_RS03115 | -
Phosphatidylglycerol synthase (n-C16:1) | CDP-1,2-dihexadec-9-enoylglycerol + Glycerol 3-phosphate -> CMP + H+ + Phosphatidylglycerophosphate (dihexadec-9-enoyl, n-C16:1) | cytosol | 2.7.8.5 | BD06_RS13660 or BD06_RS16565 | -
phosphatidylglycerol phosphate phosphatase (n-C16:1) | H2O + Phosphatidylglycerophosphate (dihexadec-9-enoyl, n-C16:1) -> Phosphatidylglycerol (dihexadec-9-enoyl, n-C16:1) + phosphate | cytosol | 3.1.3.27 | BD06_RS23600 or BD06_RS17045 | -
Phosphatidylserine syntase (n-C16:1) | CDP-1,2-dihexadec-9-enoylglycerol + L-serine -> CMP + H+ + phosphatidylserine (dihexadec-9-enoyl, n-C16:1) | cytosol | 2.7.8.8 | BD06_RS09785 | -
Phosphatidylserine decarboxylase (n-C16:1) | H+ + phosphatidylserine (dihexadec-9-enoyl, n-C16:1) -> CO2 + phosphatidylethanolamine (dihexadec-9enoyl, n-C16:1) | cytosol | 4.1.1.65 | BD06_RS01865 | -
Lysophospholipase L1 (2-acylglycerophosphotidate, n-C16:1) | 1-hexadec-9-enoyl-sn-glycerol 3-phosphate + H2O -> Glycerol 3-phosphate + H+ + Hexadecenoate (n-C16:1) | cytosol | 3.1.1.5 | BD06_RS03550 | -
glycerol-3-phosphate acyltransferase (C18:0) | Glycerol 3-phosphate + Octadecanoyl-ACP (n-C18:0ACP) -> 1-octadecanoyl-sn-glycerol 3-phosphate + acyl carrier protein | cytosol | 2.3.1.15 | BD06_RS02475 or (BD06_RS19140 and BD06_RS07510) | -
stearoyl-1-acylglycerol-3-phosphate O-acyltransferase | 1-octadecanoyl-sn-glycerol 3-phosphate + Stearoyl-CoA (n-C18:0CoA) -> CoA + 1,2-dioctadecanoyl-sn-glycerol 3-phosphate | cytosol | 2.3.1.51 | BD06_RS07705 | -
CDP-diacylglycerol synthetase (n-C18:0) | CTP + H+ + 1,2-dioctadecanoyl-sn-glycerol 3-phosphate -> CDP-1,2-dioctadecanoylglycerol + Diphosphate | cytosol | 2.7.7.41 | BD06_RS16560 or BD06_RS24990 | -
CDP-Diacylglycerol pyrophostatase (n-C18:0) | CDP-1,2-dioctadecanoylglycerol + H2O -> CMP + 2 H+ + 1,2-dioctadecanoyl-sn-glycerol 3-phosphate | cytosol | 3.6.1.26 | BD06_RS03115 | -
Phosphatidylglycerol synthase (n-C18:0) | CDP-1,2-dioctadecanoylglycerol + Glycerol 3-phosphate -> CMP + H+ + Phosphatidylglycerophosphate (dioctadecanoyl, n-C18:0) | cytosol | 2.7.8.5 | BD06_RS16565 or BD06_RS13660 | -
phosphatidylglycerol phosphate phosphatase (n-C18:0) | H2O + Phosphatidylglycerophosphate (dioctadecanoyl, n-C18:0) -> Phosphatidylglycerol (dioctadecanoyl, n-C18:0) + phosphate | cytosol | 3.1.3.27 | BD06_RS23600 or BD06_RS17045 | -
Phosphatidylserine syntase (n-C18:0) | CDP-1,2-dioctadecanoylglycerol + L-serine -> CMP + H+ + phosphatidylserine (dioctadecanoyl, n-C18:0) | cytosol | 2.7.8.8 | BD06_RS09785 | -
Phosphatidylserine decarboxylase (n-C18:0) | H+ + phosphatidylserine (dioctadecanoyl, n-C18:0) -> CO2 + phosphatidylethanolamine (dioctadecanoyl, n-C18:0) | cytosol | 4.1.1.65 | BD06_RS01865 | -
1-octadecanoyl-sn-glycerol 3-phosphate O-acyltransferase (n-C18:0) | 1-octadecanoyl-sn-glycerol 3-phosphate + Octadecanoyl-ACP (n-C18:0ACP) -> acyl carrier protein + 1,2-dioctadecanoyl-sn-glycerol 3-phosphate | cytosol | 2.3.1.51 | BD06_RS07705 | -
Lysophospholipase L1 (2-acylglycerophosphotidate, n-C18:0) | 1-octadecanoyl-sn-glycerol 3-phosphate + H2O -> Glycerol 3-phosphate + H+ + octadecanoate (n-C18:0) | cytosol | 3.1.1.5 | BD06_RS03550 | -
glycerol-3-phosphate acyltransferase (C18:1) | Glycerol 3-phosphate + cis-octadec-11-enoyl-[acyl-carrier protein] (n-C18:1) -> 1-octadec-11-enoyl-sn-glycerol 3-phosphate + acyl carrier protein | cytosol | 2.3.1.15 | BD06_RS02475 or (BD06_RS07510 and BD06_RS19140) | -
1-octadec-7-enoyl-sn-glycerol 3-phosphate O-acyltransferase (n-C18:1) | 1-octadec-11-enoyl-sn-glycerol 3-phosphate + cis-octadec-11-enoyl-[acyl-carrier protein] (n-C18:1) -> acyl carrier protein + 1,2-dioctadec-11-enoyl-sn-glycerol 3-phosphate | cytosol | 2.3.1.51 | BD06_RS07705 | -
CDP-diacylglycerol synthetase (n-C18:1) | CTP + H+ + 1,2-dioctadec-11-enoyl-sn-glycerol 3-phosphate -> CDP-1,2-dioctadec-11-enoylglycerol + Diphosphate | cytosol | 2.7.7.41 | BD06_RS24990 or BD06_RS16560 | -
CDP-Diacylglycerol pyrophostatase (n-C18:1) | CDP-1,2-dioctadec-11-enoylglycerol + H2O -> CMP + 2 H+ + 1,2-dioctadec-11-enoyl-sn-glycerol 3-phosphate | cytosol | 3.6.1.26 | BD06_RS03115 | -
Phosphatidylglycerol synthase (n-C18:1) | CDP-1,2-dioctadec-11-enoylglycerol + Glycerol 3-phosphate -> CMP + H+ + Phosphatidylglycerophosphate (dioctadec-11-enoyl, n-C18:1) | cytosol | 2.7.8.5 | BD06_RS16565 or BD06_RS13660 | -
phosphatidylglycerol phosphate phosphatase (n-C18:1) | H2O + Phosphatidylglycerophosphate (dioctadec-11-enoyl, n-C18:1) -> Phosphatidylglycerol (dioctadec-11-enoyl, n-C18:1) + phosphate | cytosol | 3.1.3.27 | BD06_RS23600 or BD06_RS17045 | -
Phosphatidylserine syntase (n-C18:1) | CDP-1,2-dioctadec-11-enoylglycerol + L-serine -> CMP + H+ + phosphatidylserine (dioctadec-11-enoyl, n-C18:1) | cytosol | 2.7.8.8 | BD06_RS09785 | -
Phosphatidylserine decarboxylase (n-C18:1) | H+ + phosphatidylserine (dioctadec-11-enoyl, n-C18:1) -> CO2 + phosphatidylethanolamine (dioctadec-11-enoyl, n-C18:1) | cytosol | 4.1.1.65 | BD06_RS01865 | -
Lysophospholipase L1 (2-acylglycerophosphotidate, n-C18:1) | 1-octadec-11-enoyl-sn-glycerol 3-phosphate + H2O -> Glycerol 3-phosphate + H+ + octadecenoate (n-C18:1) | cytosol | 3.1.1.5 | BD06_RS03550 | -
anteisopentadecanoyl-glycerol-3-phosphate O-acyltransferase | fa4coa,Anteiso-C15:0 CoA Anteisopentadecanoyl-CoA + Glycerol 3-phosphate + H+ -> 1-anteisopentadecanoyl-sn-glycerol 3-phosphate (12-methyl-tetradecanoyl, anteiso-C15) + CoA | cytosol | 2.3.1.15 | BD06_RS02475 or (BD06_RS19140 and BD06_RS07510) | -
anteisopentadecanoyl-1-acylglycerol-3-phosphate O-acyltransferase | 1-anteisopentadecanoyl-sn-glycerol 3-phosphate (12-methyl-tetradecanoyl, anteiso-C15) + fa4coa,Anteiso-C15:0 CoA Anteisopentadecanoyl-CoA -> CoA + H+ + 1,2-dianteisopentadecanoyl-sn-glycerol 3-phosphate (12-methyl-tetradecanoyl, anteiso-C15) | cytosol | 2.3.1.51 | BD06_RS07705 | -
anteisopentadecanoyl-phosphatidate cytidylyltransferase | CTP + H+ + 1,2-dianteisopentadecanoyl-sn-glycerol 3-phosphate (12-methyl-tetradecanoyl, anteiso-C15) -> CDP-1,2-dianteisopentadecanoylglycerol (12-methyl-tetradecanoyl, anteiso-C15) + Diphosphate | cytosol | 2.7.7.41 | BD06_RS24990 or BD06_RS16560 | -
anteisopentadecanoyl-CDPdiacylglycerolsn-glycerol-3-phosphate 3-phosphatidyltransferase | CDP-1,2-dianteisopentadecanoylglycerol (12-methyl-tetradecanoyl, anteiso-C15) + Glycerol 3-phosphate -> CMP + H+ + Phosphatidylglycerophosphate (12-methyl-tetradecanoyl, anteiso-C15) | cytosol | 2.7.8.5 | BD06_RS13660 or BD06_RS16565 | -
anteisopentadecanoyl-Phosphatidylglycerophosphate phosphohydrolase | H2O + Phosphatidylglycerophosphate (12-methyl-tetradecanoyl, anteiso-C15) -> Phosphatidylglycerol (12-methyl-tetradecanoyl, anteiso-C15) + phosphate | cytosol | 3.1.3.27 | BD06_RS23600 or BD06_RS17045 | -
anteisopentadecanoyl-CDPdiacylglycerol-serine O-phosphatidyltransferase | CDP-1,2-dianteisopentadecanoylglycerol (12-methyl-tetradecanoyl, anteiso-C15) + L-serine -> CMP + H+ + Phosphatidylserine (12-methyl-tetradecanoyl, anteiso-C15) | cytosol | 2.7.8.8 | BD06_RS09785 | -
anteisopentadecanoyl-phosphatidylserine decarboxylase | H+ + Phosphatidylserine (12-methyl-tetradecanoyl, anteiso-C15) -> CO2 + Phosphatidylethanolamine (12-methyl-tetradecanoyl, anteiso-C15) | cytosol | 4.1.1.65 | BD06_RS01865 | -
anteisoheptadecanoyl-glycerol-3-phosphate O-acyltransferase | fa12coa,Anteiso-C17:0 CoA Anteisoheptadecanoyl-CoA + Glycerol 3-phosphate -> 1-anteisoheptadecanoyl-sn-glycerol 3-phosphate (14-methyl-hexadecanoyl, anteiso-C17) + CoA | cytosol | 2.3.1.15 | BD06_RS02475 or (BD06_RS07510 and BD06_RS19140) | -
anteisoheptadecanoyl-1-acylglycerol-3-phosphate O-acyltransferase | 1-anteisoheptadecanoyl-sn-glycerol 3-phosphate (14-methyl-hexadecanoyl, anteiso-C17) + fa12coa,Anteiso-C17:0 CoA Anteisoheptadecanoyl-CoA -> CoA + 1,2-dianteisoheptadecanoyl-sn-glycerol 3-phosphate (14-methyl-hexadecanoyl, anteiso-C17) | cytosol | 2.3.1.51 | BD06_RS07705 | -
anteisoheptadecanoyl-phosphatidate cytidylyltransferase | CTP + H+ + 1,2-dianteisoheptadecanoyl-sn-glycerol 3-phosphate (14-methyl-hexadecanoyl, anteiso-C17) -> CDP-1,2-dianteisoheptadecanoylglycerol (14-methyl-hexadecanoyl, anteiso-C17) + Diphosphate | cytosol | 2.7.7.41 | BD06_RS16560 or BD06_RS24990 | -

Subsystem: Glycerophospholipid metabolism